Citric acid cycle in Lactobacillus paracasei subsp tolerans Lpl14
Subsystem of AGORA2 Lactobacillus paracasei subsp tolerans Lpl14, a genome-scale metabolic model of Lactobacillus paracasei subsp tolerans Lpl14, version 2.01. It holds 7 reactions and 9 genes.
Reactions are grouped by the subsystem they have in other AGORA2 strains.

- Citrate => Acetate + Oxaloacetate in the cytoplasm. Citrate Lyase (EC 4.1.3.6), encoded by LPL14_RS01920 or LPL14_RS01925 or LPL14_RS01915.
- ITP(3-) + Oxaloacetate => CO2 + IDP(3-) + Phosphoenolpyruvate in the cytoplasm. ITP oxaloacetate carboxy lyase adding ITP phosphoenolpyruvate forming, irreversible, encoded by LPL14_RS02920.
- ATP + Oxaloacetate => ADP + CO2 + Phosphoenolpyruvate in the cytoplasm. phosphoenolpyruvate carboxykinase (EC 4.1.1.49), encoded by 1256229.3.2084_20.peg.
- 2-Demethylmenaquinol 8 + Fumarate => 2-Demethylmenaquinone 8 + Succinate in the cytoplasm. fumarate reductase (EC 1.3.99.1), encoded by unknown gene and LPL14_RS07245 and unknown genes.
- FAD + Succinate <=> FADH2 + Fumarate in the cytoplasm. succinate dehydrogenase (EC 1.3.5.2), encoded by LPL14_RS07245.
- Fumarate + H2O <=> L-malate in the cytoplasm. Fumarase (EC 4.2.1.2), encoded by 1256229.3.1424_36.peg.
- L-malate + NAD+ => CO2 + NADH + Pyruvate in the cytoplasm. malic enzyme (NAD) (EC 1.1.1.38), encoded by LPL14_RS12630 or WP_003569265.1.